AGORA2 Pseudomonas fluorescens NCIMB 11764: Cholesterol metabolism
Organism: Pseudomonas fluorescens NCIMB 11764
3 reactions and 2 genes.
Reactions are grouped by the subsystem they have in other AGORA2 strains.

1. Dimethylallyltranstransferase, EC 2.5.1.1
   Dimethylallyl diphosphate + Isopentenyl diphosphate -> Geranyl diphosphate + Diphosphate  (cytoplasm)
   Genes: B723_RS01445 and unknown genes

2. Geranyltranstransferase, EC 2.5.1.10
   Geranyl diphosphate + Isopentenyl diphosphate -> Farnesyl diphosphate + Diphosphate  (cytoplasm)
   Genes: unknown gene and B723_RS01445 and unknown genes

3. Farnesyltranstransferase (Trans, Trans, Cis-Geranylgeranyl Diphosphate-Generating), EC 2.5.1.-
   Farnesyl diphosphate + Isopentenyl diphosphate -> Diphosphate + trans,trans,cis-Geranylgeranyl diphosphate  (cytoplasm)
   Genes: B723_RS11340

Genes: B723_RS01445, B723_RS11340